# De Novo Triacylglycerol Biosynthesis TG(15:0/14:0/20:4(8Z,11Z,14Z,17Z)) (SMP0016945, PW017820)

Organism: Homo sapiens
Category: Metabolite Pathway / Metabolic

## Summary
A triglyceride (TG, triacylglycerol, TAG, or triacylglyceride) is an ester derived from glycerol and three fatty acids. Triglycerides are the main constituents of body fat in humans and other animals, as well as vegetable fat. They are also present in the blood to enable the bidirectional transference of adipose fat and blood glucose from the liver, and are a major component of human skin oils. (Wikipedia) De novo biosynthesis of triglycerides is also known as the phosphatidic acid pathway, and it is mainly associated with the liver and adipose tissue. All membrane-localized enzymes are coloured dark green in the image. First, dihydroxyacetone phosphate (or glycerone phosphate) from glycolysis is used by the cytosolic enzyme glycerol-3-phosphate dehydrogenase [NAD(+)] to synthesize sn-glycerol 3-phosphate. Second, the mitochondrial outer membrane enzyme glycerol-3-phosphate acyltransferase esterifies an acyl-group to the sn-1 position of sn-glycerol 3-phosphate to form 1-acyl-sn-glycerol 3-phosphate (lysophosphatidic acid or LPA). The next three steps are localized to the endoplasmic reticulum membrane. The enzyme 1-acyl-sn-glycerol-3-phosphate acyltransferase converts LPA into phosphatidic acid (1,2-diacyl-sn-glycerol 3-phosphate) by esterifying an acyl-group to the sn-2 position of the glycerol backbone. Next, magnesium-dependent phosphatidate phosphatase catalyzes the conversion of phosphatidic acid into diacylglycerol. Last, the enzyme diacylglycerol O-acyltransferase synthesizes triacylglycerol from diacylglycerol and a fatty acyl-CoA.

## Proteins
Glycerol-3-phosphate acyltransferase 1, mitochondrial (GPAM, Q9HCL2); Glycerol-3-phosphate dehydrogenase [NAD(+)], cytoplasmic (GPD1, P21695); 1-acyl-sn-glycerol-3-phosphate acyltransferase alpha (AGPAT1, Q99943); Diacylglycerol O-acyltransferase 1 (DGAT1, O75907); Phosphatidate phosphatase LPIN1 (LPIN1, Q14693)

## Metabolites
Coenzyme A; DG(15:0/14:0/0:0); Dihydroxyacetone phosphate; Eicosatetraenoyl-CoA; Glycerol 3-phosphate; Hydrogen Ion; LPA(15:0/0:0); NAD; NADH; PA(15:0/14:0); Pentadecanoyl-CoA; Phosphate; TG(15:0/14:0/20:4(8Z,11Z,14Z,17Z)); Tetradecanoyl-CoA; Water

## Reactions
1. NADH + Dihydroxyacetone phosphate + Hydrogen Ion => NAD + Glycerol 3-phosphate; catalysed by Glycerol-3-phosphate dehydrogenase [NAD(+)], cytoplasmic (GPD1)
2. Pentadecanoyl-CoA + Glycerol 3-phosphate => Coenzyme A + LPA(15:0/0:0); catalysed by Glycerol-3-phosphate acyltransferase 1, mitochondrial (GPAM)
3. LPA(15:0/0:0) + Tetradecanoyl-CoA => Coenzyme A + PA(15:0/14:0); catalysed by 1-acyl-sn-glycerol-3-phosphate acyltransferase alpha (AGPAT1)
4. Water + PA(15:0/14:0) => DG(15:0/14:0/0:0) + Phosphate; catalysed by Phosphatidate phosphatase LPIN1 (LPIN1)
5. DG(15:0/14:0/0:0) + Eicosatetraenoyl-CoA => Coenzyme A + TG(15:0/14:0/20:4(8Z,11Z,14Z,17Z)); catalysed by Diacylglycerol O-acyltransferase 1 (DGAT1)

## Linked pathways
Glycolysis via Dihydroxyacetone phosphate

## References
PMID 18238778, PMID 21873652, PMID 16214399, PMID 8944226, PMID 24549054, PMID 7772607, PMID 14702039, PMID 17974005